# Cardiolipin Biosynthesis CL(i-12:0/a-13:0/i-17:0/i-17:0)[rac] (SMP0408402)

Organism: Mus musculus
Category: Metabolite Pathway / Metabolic

## Description
Cardiolipin (CL) is an important component of the inner mitochondrial membrane where it constitutes about 20% of the total lipid composition. It is essential for the optimal function of numerous enzymes that are involved in mitochondrial energy metabolism (Wikipedia). Cardiolipin biosynthesis occurs mainly in the mitochondria, but there also exists an alternative synthesis route for CDP-diacylglycerol that takes place in the endoplasmic reticulum. This second route may supplement this pathway. All membrane-localized enzymes are coloured dark green in the image. First, dihydroxyacetone phosphate (or glycerone phosphate) from glycolysis is used by the cytosolic enzyme glycerol-3-phosphate dehydrogenase [NAD(+)] to synthesize sn-glycerol 3-phosphate. Second, the mitochondrial outer membrane enzyme glycerol-3-phosphate acyltransferase esterifies an acyl-group to the sn-1 position of sn-glycerol 3-phosphate to form 1-acyl-sn-glycerol 3-phosphate (lysophosphatidic acid or LPA). Third, the enzyme 1-acyl-sn-glycerol-3-phosphate acyltransferase converts LPA into phosphatidic acid (PA or 1,2-diacyl-sn-glycerol 3-phosphate) by esterifying an acyl-group to the sn-2 position of the glycerol backbone. PA is then transferred to the inner mitochondrial membrane to continue cardiolipin synthesis. Fourth, magnesium-dependent phosphatidate cytidylyltransferase catalyzes the conversion of PA into CDP-diacylglycerol. Fifth, CDP-diacylglycerol--glycerol-3-phosphate 3-phosphatidyltransferase synthesizes phosphatidylglycerophosphate (PGP). Sixth, phosphatidylglycerophosphatase and protein-tyrosine phosphatase dephosphorylates PGP to form phosphatidylglycerol (PG). Last, cardiolipin synthase catalyzes the synthesis of cardiolipin by transferring a phosphatidyl group from a second CDP-diacylglycerol to PG. It requires a divalent metal cation cofactor.

## References
PMID 3027100, PMID 3755721, PMID 3015943, PMID 1721057, PMID 16682971, PMID 16141072